Pelethosoma_sp944332155_corn_gapFilled_adapted (ParkinsonLab/Chicken_microbiome): glycogen degradation II
Organism: an organism or community that the file does not name
5 reactions and 1 gene.

1. alpha-D-Glucose 1-phosphate 1,6-phosphomutase (rxn00704_c0), EC 5.4.2.2, 2.7.5.1
   Glucose-1-phosphate <-> D-glucose-6-phosphate  (cytosol)
   Genes: k141_224_19053_17740
   KEGG R08639; MetaNetX MNXR102548

2. D-Ribose 1,5-phosphomutase (rxn00778_c0), EC 5.4.2.2, 2.7.5.1
   Ribose 1-phosphate <-> ribose-5-phosphate  (cytosol)
   Genes: k141_224_19053_17740
   MetaNetX MNXR106810

3. alpha-D-Hexose 1-phosphate 1,6-phosphomutase (rxn02379_c0), EC 5.4.2.2, 2.7.5.1
   alpha-D-Hexose 1-phosphate <-> alpha-D-Hexose 6-phosphate  (cytosol)
   Genes: k141_224_19053_17740
   KEGG R03319; MetaNetX MNXR108091

4. alpha-D-glucose 1,6-phosphomutase (rxn12204_c0), EC 5.4.2.2, 2.7.5.1
   Glucose-1-phosphate <-> beta-D-Glucose 6-phosphate  (cytosol)
   Genes: k141_224_19053_17740

5. D-Ribose 1,5-phosphomutase (rxn15115_c0), EC 5.4.2.2, 2.7.5.1
   Ribose 1-phosphate <-> alpha-D-Ribose 5-phosphate  (cytosol)
   Genes: k141_224_19053_17740